A KEGG organism pathway
Organism: Citrobacter sp. LUTT5 (Prokaryotes > Bacteria > Enterobacteria > Citrobacter)
Projected from a reference pathway through KEGG orthologs, so not all of it need apply to this organism.
Only part of this genome's gene assignments is listed here.

[Reaction sequence 1 (genes listed for only part of it)]
Step 1: Malonyl-[acyl-carrier protein] => Malonyl-[acp] methyl ester. S-Adenosyl-L-methionine + Malonyl-[acyl-carrier protein] <=> S-Adenosyl-L-homocysteine + Malonyl-[acp] methyl ester (R09543, EC 2.1.1.197). Catalysed by malonyl-CoA O-methyltransferase: bioC (GUC46_15975).
Step 2: Malonyl-[acp] methyl ester => 3-Ketoglutaryl-[acp] methyl ester. Malonyl-[acp] methyl ester + Malonyl-[acyl-carrier protein] <=> 3-Ketoglutaryl-[acp] methyl ester + CO2 + Acyl-carrier protein (R10115, EC 2.3.1.179, 2.3.1.41). Catalysed by 3-oxoacyl-[acyl-carrier-protein] synthase I: fabB (GUC46_07400); 3-oxoacyl-[acyl-carrier-protein] synthase II: fabF (GUC46_14600).
Step 3: 3-Ketoglutaryl-[acp] methyl ester => 3-Hydroxyglutaryl-[acp] methyl ester. Reaction R10116.
Step 4: 3-Hydroxyglutaryl-[acp] methyl ester => Enoylglutaryl-[acp] methyl ester. 3-Hydroxyglutaryl-[acp] methyl ester <=> Enoylglutaryl-[acp] methyl ester + H2O (R10117, EC 4.2.1.59). Catalysed by 3-hydroxyacyl-[acyl-carrier-protein] dehydratase: fabZ (GUC46_19325).
Step 5: Enoylglutaryl-[acp] methyl ester => Glutaryl-[acp] methyl ester. Enoylglutaryl-[acp] methyl ester + NADPH + H+ <=> Glutaryl-[acp] methyl ester + NADP+ (R10118, EC 1.3.1.10). Catalysed by enoyl-[acyl-carrier protein] reductase I: fabI (GUC46_11025).
Step 6: Glutaryl-[acp] methyl ester => 3-Ketopimeloyl-[acp] methyl ester. Glutaryl-[acp] methyl ester + Malonyl-[acyl-carrier protein] <=> 3-Ketopimeloyl-[acp] methyl ester + CO2 + Acyl-carrier protein (R10119, EC 2.3.1.179, 2.3.1.41). Catalysed by 3-oxoacyl-[acyl-carrier-protein] synthase I: fabB; 3-oxoacyl-[acyl-carrier-protein] synthase II: fabF.
Step 7: 3-Ketopimeloyl-[acp] methyl ester => 3-Hydroxypimeloyl-[acp] methyl ester. Reaction R10120.
Step 8: 3-Hydroxypimeloyl-[acp] methyl ester => Enoylpimeloyl-[acp] methyl ester. 3-Hydroxypimeloyl-[acp] methyl ester <=> Enoylpimeloyl-[acp] methyl ester + H2O (R10121, EC 4.2.1.59). Catalysed by 3-hydroxyacyl-[acyl-carrier-protein] dehydratase: fabZ.
Step 9: Enoylpimeloyl-[acp] methyl ester => Pimeloyl-[acyl-carrier protein] methyl ester. Enoylpimeloyl-[acp] methyl ester + NADPH + H+ <=> Pimeloyl-[acyl-carrier protein] methyl ester + NADP+ (R10122, EC 1.3.1.10). Catalysed by enoyl-[acyl-carrier protein] reductase I: fabI.
Step 10: Pimeloyl-[acyl-carrier protein] methyl ester => Pimeloyl-[acyl-carrier protein]. Pimeloyl-[acyl-carrier protein] methyl ester + H2O <=> Pimeloyl-[acyl-carrier protein] + Methanol (R09725, EC 3.1.1.85). Catalysed by pimeloyl-[acyl-carrier protein] methyl ester esterase: bioH (GUC46_01525).

[Reaction sequence 2]
Step 1: Pimeloyl-[acyl-carrier protein] => 8-Amino-7-oxononanoate. Pimeloyl-[acyl-carrier protein] + L-Alanine <=> 8-Amino-7-oxononanoate + Acyl-carrier protein + CO2 (R10124, EC 2.3.1.47). Catalysed by 8-amino-7-oxononanoate synthase: bioF (GUC46_15980).
Step 2: New starting compound: Pimeloyl-CoA => 8-Amino-7-oxononanoate. Pimeloyl-CoA + L-Alanine <=> 8-Amino-7-oxononanoate + CoA + CO2 (R03210, EC 2.3.1.47). Catalysed by 8-amino-7-oxononanoate synthase: bioF.
Step 3: 8-Amino-7-oxononanoate => 7,8-Diaminononanoate. S-Adenosyl-L-methionine + 8-Amino-7-oxononanoate <=> S-Adenosyl-4-methylthio-2-oxobutanoate + 7,8-Diaminononanoate (R03231, EC 2.6.1.62). Catalysed by adenosylmethionine---8-amino-7-oxononanoate aminotransferase: bioA (GUC46_15990).
Step 4: 7,8-Diaminononanoate => Dethiobiotin. ATP + 7,8-Diaminononanoate + CO2 <=> ADP + Orthophosphate + Dethiobiotin (R03182, EC 6.3.3.3). Catalysed by dethiobiotin synthetase: bioD (GUC46_12265), bioD (GUC46_15970).
Step 5: Dethiobiotin => Biotin. Dethiobiotin + Sulfur donor + 2 S-Adenosyl-L-methionine + 2 e- + 2 H+ <=> Biotin + 2 L-Methionine + 2 5'-Deoxyadenosine (R01078, EC 2.8.1.6). Catalysed by biotin synthase: bioB (GUC46_15985).

[Further reactions]
- 8-Amino-7-(carboxyamino)nonanoate => Dethiobiotin. 8-Amino-7-(carboxyamino)nonanoate + ATP <=> Dethiobiotin + ADP + Orthophosphate (R12934, EC 6.3.3.3). Catalysed by dethiobiotin synthetase: bioD.
- Biotin => Biotinyl-5'-AMP. ATP + Biotin <=> Diphosphate + Biotinyl-5'-AMP (R01074, EC 6.3.4.15). Catalysed by BirA family transcriptional regulator, biotin operon repressor / biotin---[acetyl-CoA-carboxylase] ligase: birA (GUC46_22665).
- Biotinyl-5'-AMP => Holo-[carboxylase]. Biotinyl-5'-AMP + Apo-[carboxylase] <=> AMP + Holo-[carboxylase] (R05145, EC 6.3.4.15). Catalysed by BirA family transcriptional regulator, biotin operon repressor / biotin---[acetyl-CoA-carboxylase] ligase: birA.
- Biotin sulfoxide => Biotin. Biotin sulfoxide + NADPH + H+ <=> Biotin + NADP+ + H2O (R10127, EC 1.-.-.-). Catalysed by biotin/methionine sulfoxide reductase: GUC46_00935.

Name of this pathway: Biotin metabolism - Citrobacter sp. LUTT5
KEGG pathway citr00780
Class: Metabolism > Metabolism of cofactors and vitamins

[Modules complete in this genome]
- Biotin biosynthesis, pimeloyl-ACP/CoA => biotin (M00123)
- Pimeloyl-ACP biosynthesis, BioC-BioH pathway, malonyl-ACP => pimeloyl-ACP (M00572)
